Tyrosine metabolism in Dorea longicatena 1 (metagenomic species pangenome msp_0307)
Subsystem of Gut microbiome atlas model msp_0307, a genome-scale metabolic model of Dorea longicatena 1 (metagenomic species pangenome msp_0307). It holds 4 reactions.
The model file names no subsystems; reactions are grouped by the subsystem or pathway that their identifiers have in BiGG, VMH, KEGG or MetaCyc, so a group may be only a fragment of its pathway.

- H2O + NAD + Gentisate aldehyde -> NADH + 2 H+ + Gentisate in the cytosol. Gentisate aldehyde:NAD+ oxidoreductase (EC 1.2.1.29, 1.2.3.1), no gene assigned.
- H2O + O2 + Gentisate aldehyde -> H2O2 + H+ + Gentisate in the cytosol. rxn01920 (EC 1.2.1.29, 1.2.3.1), no gene assigned.
- ATP + CoA + H+ + 4-Hydroxyphenylacetate -> PPi + AMP + 4-Hydroxyphenylacetyl-CoA in the cytosol. 4-Hydroxyphenylacetate:CoA ligase (AMP-forming) (EC 6.2.1.30, 6.2.1.-), no gene assigned.
- NADH + H+ + 3,4-Dihydroxymandelaldehyde -> NAD + 3,4-Dihydroxyphenylethyleneglycol in the cytosol. 3,4-Dihydroxyphenylethyleneglycol:NAD+ oxidoreductase (EC 1.1.1.1), no gene assigned.